AGORA2 Streptococcus pyogenes SSI 1: Fructose and mannose metabolism
Organism: Streptococcus pyogenes SSI 1
3 reactions and 3 genes.

1. D-Fructose 1-Phosphate D-Glyceraldehyde-3-Phosphate-Lyase, EC 4.1.2.13
   D-Fructose 1-phosphate <-> Dihydroxyacetone phosphate + D-Glyceraldehyde  (cytosol)
   Genes: SPS_RS01380

2. Hexokinase (D-Fructose:ATP), EC 2.7.1.1, 2.7.1.4
   ATP + D-Fructose -> ADP + D-Fructose 6-phosphate + proton  (cytosol)
   Genes: SPS_RS01695

3. Mannose-6-Phosphate Isomerase, EC 5.3.1.8
   D-Mannose 6-phosphate <-> D-Fructose 6-phosphate  (cytosol)
   Genes: SPS_RS01700